iMA1267 (SBGlab/SBG_GEMs): Valine, leucine and isoleucine degradation
Organism: an organism or community that the file does not name
5 reactions and 7 genes.
The model file names no subsystems; reactions are grouped by the subsystem or pathway that their identifiers have in BiGG, VMH, KEGG or MetaCyc, so a group may be only a fragment of its pathway.

reaction | equation | compartment | EC | gene rule | PMID
MCCC: methylcrotonoyl CoA carboxylase | 3 Methylbut 2 enoyl CoA + ATP + Bicarbonate -> 3 Methylglutaconyl CoA + ADP + H + Phosphate | cytosol | 6.4.1.4 | ORM46075.1 and ORM46073.1 | -
MGCH: methylglutaconyl CoA hydratase | 3 Methylglutaconyl CoA + H2O -> Hydroxymethylglutaryl CoA | cytosol | 4.2.1.18 | ORM46074.1 | -
OIVD1r: 2 oxoisovalerate dehydrogenase acylating 4 methyl 2 oxopentaoate | 4 Methyl 2 oxopentanoate + Coenzyme A + Nicotinamide adenine dinucleotide <-> CO2 + Isovaleryl CoA + Nicotinamide adenine dinucleotide reduced | cytosol | 1.2.1, 1.2.1.25 | ORM45350.1 and ORM45349.1 and ORM45348.1 and ORM45347.1 | -
OIVD2: 2 oxoisovalerate dehydrogenase acylating 3 methyl 2 oxobutanoate | 3 Methyl 2 oxobutanoate + Coenzyme A + Nicotinamide adenine dinucleotide -> CO2 + Isobutyryl CoA + Nicotinamide adenine dinucleotide reduced | cytosol | 1.2.1.25 | ORM45350.1 and ORM45349.1 and ORM45348.1 and ORM45347.1 | -
OIVD3: 2 oxoisovalerate dehydrogenase acylating 3 methyl 2 oxopentanoate | S 3 Methyl 2 oxopentanoate + Coenzyme A + Nicotinamide adenine dinucleotide -> 2 Methylbutanoyl CoA + CO2 + Nicotinamide adenine dinucleotide reduced | cytosol | 1.2.1, 1.2.1.25 | ORM45350.1 and ORM45349.1 and ORM45348.1 and ORM45347.1 | -

Genes: ORM46075.1, ORM46073.1, ORM46074.1, ORM45350.1, ORM45349.1, ORM45348.1, ORM45347.1